AGORA 1.03 Campylobacter hominis ATCC BAA-381: Vitamin B12 metabolism
Organism: Campylobacter hominis ATCC BAA-381
10 reactions and 1 gene.

1. Cobinamide adenyltransferase, EC 2.5.1.17
   ATP + Cobinamide + H+ ⇌ Adenosyl cobinamide + triphosphate(5-)  (cytosol)

2. Adenosyl cobinamide kinase, EC 2.7.1.156
   Adenosyl cobinamide + ATP → Adenosyl cobinamide phosphate + ADP + H+  (cytosol)

3. Adenosyl cobinamide phosphate guanyltransferase, EC 2.7.7.62
   Adenosyl cobinamide phosphate + GTP + H+ → Adenosine-GDP-cobinamide + Diphosphate  (cytosol)

4. Adenosylcobalamin 5-phosphate synthase, EC 2.7.8.26
   Adenosine-GDP-cobinamide + N1-(alpha-D-ribosyl)-5,6-dimethylbenzimidazole → Adenosylcobalamin + GMP + H+  (cytosol)

5. Oxygen Independent coproporphyrinogen-III oxidase, EC 1.3.98.3, 1.3.99.22
   2 S-Adenosyl-L-methionine + Coproporphyrinogen III → 2 CO2 + 2 5-Deoxyadenosine + 2 L-methionine + Protoporphyrinogen IX  (cytosol)
   Genes: 6666666.58932.peg.1659

6. protoporphyrinogen oxidase (anaerobic), EC 1.3.3.4
   3 Fumarate + Protoporphyrinogen IX → Protoporphyrin + 3 Succinate  (cytosol)

7. alpha-ribazole 5-phosphate phosphatase, EC 3.1.3.73
   N1-(5-Phospho-alpha-D-ribosyl)-5,6-dimethylbenzimidazole + H2O → phosphate + N1-(alpha-D-ribosyl)-5,6-dimethylbenzimidazole  (cytosol)

8. uroporphyrinogen methyltransferase, EC 2.1.1.107
   2 S-Adenosyl-L-methionine + Uroporphyrinogen III → 2 S-Adenosyl-L-homocysteine + dihydrosirohydrochlorin + H+  (cytosol)

9. sirohydrochlorin dehydrogenase (NAD), EC 1.3.1.76
   dihydrosirohydrochlorin + NAD+ → H+ + NADH + sirohydrochlorin  (cytosol)

10. sirohydrochlorin ferrochelatase, EC 4.99.1.4
   Fe2+ + sirohydrochlorin → 3 H+ + Siroheme  (cytosol)